Phenazine biosynthesis - Phaeobacter sp. LSS9
KEGG pathway phq00405
Organism: Phaeobacter sp. LSS9 (Prokaryotes > Bacteria > Alphaproteobacteria > Phaeobacter)
The steps and any description are KEGG's general ones. This genome's genes are matched to them by orthology.
Class: Metabolism > Biosynthesis of other secondary metabolites

Reactions
5-Methylphenazine-1-carboxylate => Pyocyanine. 5-Methylphenazine-1-carboxylate + NADH + Oxygen <=> Pyocyanine + NAD+ + CO2 + H2O (R11346, EC 1.14.13.218). Catalysed by 5-methylphenazine-1-carboxylate 1-monooxygenase: D1820_13510.
Chorismate => Anthranilate. Chorismate + L-Glutamine <=> Anthranilate + Pyruvate + L-Glutamate (R00986, EC 4.1.3.27). Catalysed by anthranilate synthase component I: D1820_04400; anthranilate synthase component II: D1820_04410.
Phenazine-1-carboxylate => 1-Hydroxyphenazine. Phenazine-1-carboxylate + NADH + Oxygen + H+ <=> 1-Hydroxyphenazine + NAD+ + CO2 + H2O (R11578, EC 1.14.13.218). Catalysed by 5-methylphenazine-1-carboxylate 1-monooxygenase: D1820_13510.
